AGORA2 Pseudomonas aeruginosa PA21 ST175: Vitamin A metabolism
Organism: Pseudomonas aeruginosa PA21 ST175
7 reactions and 16 genes.
Reactions are grouped by the subsystem they have in other AGORA2 strains.

reaction | equation | compartment | EC | gene rule | PMID
BCDO: Beta-Carotene Dioxygenase | beta-carotene + O2 => 2 All-trans-Retinal | cytoplasm | 1.13.11.63, 1.14.99.36 | H123_RS19950 | -
RADH: Retinal Dehydrogenase | H2O + NAD+ + All-trans-Retinal => 2 H+ + NADH + all-trans-retinoate | cytoplasm | 1.2.1.36 | H123_RS26220 | -
RDH1: Retinol Dehydrogenase (All-Trans) | NAD+ + All-trans-Retinol <=> H+ + NADH + All-trans-Retinal | cytoplasm | 1.1.1.1, 1.1.1.105 | WP_003101834.1 or H123_RS28755 or H123_RS29985 or H123_RS10495 or H123_RS25925 or WP_003120138.1 or WP_003101300.1 or WP_003158928.1 or H123_RS02480 or WP_003100057.1 or H123_RS19390 | -
RETI1: Retinol Isomerase (11-Cis) | All-trans-Retinol <=> 11-cis-retinol | cytoplasm | 5.2.1.7 | WP_003100513.1 | -
HMR_6671: Long-Chain-Alcohol O-Fatty-Acyltransferase | Palmitoyl-CoA (n-C16:0CoA) + 11-cis-retinol <=> 11-Cis-Retinyl-Palmitate + CoA | cytoplasm | 2.3.1.75, 2.3.1.76, 2.3.1.135 | WP_003114221.1 or H123_RS00070 | -
RTNLAT: Acyl-CoA:retinol O-acyltransferase | Acyl coenzyme A + All-trans-Retinol <=> Retinyl Ester + CoA + H+ | cytoplasm | - | H123_RS00070 or WP_003114221.1 | -
RTNLOR: retinal:NAD+ oxidoreductase | 9-cis-Retinal + H2O + NAD+ <=> 9-cis-retinoate + 2 H+ + NADH | cytoplasm | - | H123_RS26220 | -

Genes: H123_RS19950, WP_003114221.1, H123_RS00070, H123_RS26220, WP_003101834.1, H123_RS28755, H123_RS29985, H123_RS10495, H123_RS25925, WP_003120138.1, WP_003101300.1, WP_003158928.1, H123_RS02480, WP_003100057.1, H123_RS19390, WP_003100513.1